One subsystem of GCF_964242455.1 (pascalaldo/bigg_models_data), a genome-scale metabolic model of an organism or community that the file does not name: 9 reactions and 11 genes.
The model file names no subsystems; reactions are grouped by the subsystem or pathway that their identifiers have in BiGG, VMH, KEGG or MetaCyc, so a group may be only a fragment of its pathway.

1. 6PHBG_2
   Cellobiose 6 phosphate C12H21O14P + H2O -> D-Glucose 6-phosphate + D-Glucose + 2 H+  (cytosol)
   Genes: CLOINNGCF_964242455_10805 or CLOINNGCF_964242455_12435 or CLOINNGCF_964242455_13840 or CLOINNGCF_964242455_15210

2. Beta-fructofuranosidase
   H2O + Alpha,alpha'-Trehalose 6-phosphate <-> D-Fructose + D-Glucose 6-phosphate  (cytosol)
   Genes: CLOINNGCF_964242455_03160

3. Maltose 6  phosphate glucosidase, EC 3.2.1.122
   H2O + Maltose 6'-phosphate <-> D-Glucose 6-phosphate + D-Glucose  (cytosol)
   Genes: CLOINNGCF_964242455_03160 or CLOINNGCF_964242455_12435

4. Beta-glucosidase, EC 3.2.1.21, 3.2.1.74
   Cellobiose + H2O <-> 2 D-Glucose  (cytosol)
   Genes: CLOINNGCF_964242455_02800

5. Beta-glucoside kinase
   ATP + Cellobiose + H2O -> ADP + D-Glucose 6-phosphate + D-Glucose + H+  (cytosol)
   Genes: CLOINNGCF_964242455_04040

6. FFSD_2
   H2O + Sucrose 6-phosphate -> Beta-D-fructose + D-Glucose 6-phosphate  (cytosol)
   Genes: CLOINNGCF_964242455_18235

7. Alpha glucosidase, EC 3.2.1.20
   H2O + Maltose -> 2 D-Glucose  (cytosol)
   Genes: CLOINNGCF_964242455_08895

8. MNXR86162
   Maltose + Phosphate -> H2O + Maltose 6'-phosphate  (cytosol)
   Genes: CLOINNGCF_964242455_08900

9. PGMT_2
   Beta D Glucose 1 phosphate -> D-Glucose 6-phosphate  (cytosol)
   Genes: CLOINNGCF_964242455_11210

Genes: CLOINNGCF_964242455_10805, CLOINNGCF_964242455_12435, CLOINNGCF_964242455_13840, CLOINNGCF_964242455_15210, CLOINNGCF_964242455_02800, CLOINNGCF_964242455_04040, CLOINNGCF_964242455_03160, CLOINNGCF_964242455_18235, CLOINNGCF_964242455_08895, CLOINNGCF_964242455_08900, CLOINNGCF_964242455_11210

Subsystem: Starch and sucrose metabolism